One subsystem of Path2Models BMID000000141320, a genome-scale metabolic model of Syntrophobotulus glycolicus (strain DSM 8271 / FlGlyR): 32 reactions and 45 genes.
The model assigns no subsystems; reactions are grouped by the KEGG pathway of their KEGG reaction, so a group may be only a fragment of its pathway. Arrows are two-way because the pipeline did not curate directions.

1. D-fructose-1,6-bisphosphate D-glyceraldehyde-3-phosphate-lyase (glycerone-phosphate-forming), EC 4.1.2.13
   D-fructofuranose 1,6-bisphosphate(4-) <=> D-glyceraldehyde 3-phosphate + glycerone phosphate  (intracellular)
   Genes: Sgly_3294 or MetaCyc_GHJ4_3359_MONOMER

2. ATP:glycerone phosphotransferase, EC 2.7.1.29
   H(+) + ADP + glycerone phosphate <=> ATP + glycerone  (intracellular)

3. ATP:D-fructose-6-phosphate 1-phosphotransferase, EC 2.7.1.11
   H(+) + D-fructofuranose 1,6-bisphosphate(4-) + ADP <=> ATP + beta-D-fructofuranose 6-phosphate(2-)  (intracellular)
   Genes: Sgly_0709 or Sgly_2073 or Sgly_3292 or MetaCyc_GHJ4_735_MONOMER or MetaCyc_GHJ4_2104_MONOMER

4. D-Fructose-1,6-bisphosphate 1-phosphohydrolase, EC 3.1.3.11
   H2O + D-fructofuranose 1,6-bisphosphate(4-) <=> beta-D-fructofuranose 6-phosphate(2-) + phosphate  (intracellular)
   Genes: Sgly_3292 or Sgly_0709 or Sgly_2073 or MetaCyc_GHJ4_3357_MONOMER

5. ATP:acetate phosphotransferase, EC 2.7.2.1, 2.7.2.15
   acetyl phosphate(2-) + ADP <=> acetate + ATP  (intracellular)
   Genes: Sgly_2317 or MetaCyc_GHJ4_2372_MONOMER

6. Acetate:CoA ligase (AMP-forming), EC 6.2.1.1
   diphosphate(3-) + AMP + acetyl-CoA(4-) <=> CoA + acetate + ATP  (intracellular)
   Genes: Sgly_2201 or MetaCyc_GHJ4_2238_MONOMER

7. (R)-2-phospho-3-sulfolactate phosphohydrolase, EC 3.1.3.71
   (2R)-2-O-phosphonato-3-sulfonatolactate(4-) + H2O <=> (R)-3-sulfolactate + phosphate  (intracellular)
   Genes: Sgly_0670 or MetaCyc_GHJ4_696_MONOMER

8. Methanol:oxygen oxidereductase, EC 1.1.3.13
   hydrogen peroxide + formaldehyde <=> methanol + dioxygen  (intracellular)
   Genes: Sgly_1049 or Sgly_1406

9. methanol:NAD+ oxidoreductase, EC 1.1.1.244
   H(+) + NADH(2-) + formaldehyde <=> methanol + NAD(+)  (intracellular)
   Genes: Sgly_1049 or Sgly_1406

10. methanol:ferricytochrome-c oxidoreductase, EC 1.1.2.7
   2 H(+) + 2 ferrocytochrome c + formaldehyde <=> methanol + 2 ferricytochrome c  (intracellular)
   Genes: Sgly_1049 or Sgly_1406

11. 3-Phospho-D-glycerate:NAD+ 2-oxidoreductase, EC 1.1.1.95
   H(+) + NADH(2-) + 3-phospho-hydroxypyruvate <=> 3-phospho-D-glycerate + NAD(+)  (intracellular)
   Genes: Sgly_2278 or MetaCyc_GHJ4_2333_MONOMER

12. 2-Phospho-D-glycerate 2,3-phosphomutase, EC 5.4.2.1, 5.4.2.4
   3-phospho-D-glycerate <=> 2-phospho-D-glycerate  (intracellular)
   Genes: Sgly_2881 or Sgly_3093 or Sgly_3212 or MetaCyc_GHJ4_3157_MONOMER or MetaCyc_GHJ4_2944_MONOMER or MetaCyc_GHJ4_3276_MONOMER

13. 2-phospho-D-glycerate hydro-lyase (phosphoenolpyruvate-forming), EC 4.2.1.11
   H2O + phosphoenolpyruvate <=> 2-phospho-D-glycerate  (intracellular)
   Genes: Sgly_3211 or MetaCyc_GHJ4_3275_MONOMER

14. Formate:NAD+ oxidoreductase, EC 1.2.1.2
   formate + NAD(+) <=> NADH(2-) + CO(2)  (intracellular)
   Genes: Sgly_2685 or MetaCyc_GHJ4_2748_MONOMER

15. formate:NADP+ oxidoreductase, EC 1.2.1.2, 1.2.1.43
   formate + NADP(+) <=> CO(2) + NADPH  (intracellular)
   Genes: Sgly_2685

16. Formylmethanofuran:(acceptor) oxidoreductase, EC 1.2.99.5
   4 H(+) + methanofuranate(4-) + CO(2) + AH2 <=> N-formylmethanofuran(5-) + H2O + an oxidized electron acceptor  (intracellular)
   Genes: Sgly_3097 or MetaCyc_GHJ4_3161_MONOMER

17. R08060, EC 1.2.99.5
   N-formylmethanofuran(5-) + H2O <=> methanofuranate(4-) + formate  (intracellular)
   Genes: Sgly_3097

18. pyruvate:ferredoxin 2-oxidoreductase (CoA-acetylating), EC 1.2.7.-, 1.2.7.1
   H(+) + CO(2) + reduced ferredoxin + acetyl-CoA(4-) <=> CoA + oxidized ferredoxin + pyruvate  (intracellular)
   Genes: Sgly_2390 or Sgly_2533 or Sgly_0165

19. ATP:pyruvate,water phosphotransferase, EC 2.7.9.2
   H2O + pyruvate + ATP <=> 2 H(+) + AMP + phosphoenolpyruvate + phosphate  (intracellular)
   Genes: Sgly_1777 or MetaCyc_GHJ4_2472_MONOMER

20. (S)-malate:NAD+ oxidoreductase, EC 1.1.1.299, 1.1.1.37, 1.1.1.38
   H(+) + NADH(2-) + oxaloacetate <=> NAD(+) + (S)-malate  (intracellular)

21. acetyl-CoA:phosphate acetyltransferase, EC 2.3.1.8
   CoA + acetyl phosphate(2-) <=> acetyl-CoA(4-) + phosphate  (intracellular)
   Genes: MetaCyc_GHJ4_697_MONOMER

22. carbon monoxide dehydrogenase/acetyl-CoA synthase (CODH/ACS), EC 1.2.7.4, 1.2.99.2, 2.1.1.245, 2.3.1.-, 2.3.1.169
   H(+) + acetyl-CoA(4-) + 5,6,7,8-tetrahydromethanopterin(3-) <=> CoA + 5-methyl-5,6,7,8-tetrahydromethanopterin + carbon monoxide(1+)  (intracellular)
   Genes: Sgly_2814

23. O-phospho-L-serine phosphohydrolase, EC 3.1.3.2, 3.1.3.26, 3.1.3.3, 3.1.3.8
   H2O + O-phospho-L-serine <=> L-serine + phosphate  (intracellular)

24. 5,10-Methylenetetrahydrofolate:glycine hydroxymethyltransferase, EC 2.1.2.1
   (6R)-5,10-methylenetetrahydrofolate + H2O + glycine <=> L-serine + (6S)-5,6,7,8-tetrahydrofolate  (intracellular)
   Genes: Sgly_3283 or MetaCyc_GHJ4_3348_MONOMER

25. 5,10-methylenetetrahydromethanopterin:glycine hydroxymethyltransferase, EC 2.1.2.-, 2.1.2.1
   H2O + glycine + 5,10-methylenetetrahydromethanopterin(3-) <=> L-serine + 5,6,7,8-tetrahydromethanopterin(3-)  (intracellular)
   Genes: Sgly_3283

26. L-Serine:glyoxylate aminotransferase, EC 2.6.1.45
   L-serine + glyoxylate <=> glycine + 3-hydroxypyruvate  (intracellular)
   Genes: Sgly_3283

27. 3-Phosphoserine:2-oxoglutarate aminotransferase, EC 2.6.1.52
   2-oxoglutarate + O-phospho-L-serine <=> 3-phospho-hydroxypyruvate + L-glutamate  (intracellular)

28. Hydrogen:Coenzyme F420 oxidoreductase, EC 1.12.98.1
   H(+) + reduced coenzyme F420 <=> H(+) + coenzyme gamma-F420-2(4-) + H2  (intracellular)
   Genes: MetaCyc_GHJ4_1534_MONOMER or MetaCyc_GHJ4_1634_MONOMER

29. Coenzyme B:coenzyme M:methanophenazine oxidoreductase, EC 1.8.98.1
   methanophenazine + coenzyme M + Coenzyme B <=> CoM-S-S-CoB(4-) + dihydromethanophenazine  (intracellular)
   Genes: Sgly_1900 or Sgly_1901 or Sgly_1902

30. Trimethylamine methyltransferase, EC 2.1.1.247, 2.1.1.250
   methyl-CoM(1-) + dimethylaminium <=> trimethylamine + coenzyme M  (intracellular)
   Genes: Sgly_2537

31. monomethylamine:5-hydroxybenzimidazolylcobamide Co-methyltransferase, EC 2.1.1.247, 2.1.1.248
   NH4(+) + methyl-CoM(1-) <=> methylammonium + coenzyme M  (intracellular)
   Genes: Sgly_2537

32. dimethylamine:5-hydroxybenzimidazolylcobamide Co-methyltransferase, EC 2.1.1.247, 2.1.1.249
   coenzyme M + dimethylaminium <=> methylammonium + methyl-CoM(1-)  (intracellular)
   Genes: Sgly_2537

Genes: Sgly_3294, MetaCyc_GHJ4_3359_MONOMER, Sgly_3211, MetaCyc_GHJ4_3275_MONOMER, Sgly_2881, Sgly_3093, Sgly_3212, MetaCyc_GHJ4_3157_MONOMER, MetaCyc_GHJ4_2944_MONOMER, MetaCyc_GHJ4_3276_MONOMER, Sgly_0709, Sgly_2073, Sgly_3292, MetaCyc_GHJ4_735_MONOMER, MetaCyc_GHJ4_2104_MONOMER, MetaCyc_GHJ4_3357_MONOMER, Sgly_2201, MetaCyc_GHJ4_2238_MONOMER, Sgly_2278, MetaCyc_GHJ4_2333_MONOMER, Sgly_3283, MetaCyc_GHJ4_3348_MONOMER, Sgly_2317, MetaCyc_GHJ4_2372_MONOMER, Sgly_2685, Sgly_3097, Sgly_2814, Sgly_1900, Sgly_1901, Sgly_1902, Sgly_0670, MetaCyc_GHJ4_696_MONOMER, MetaCyc_GHJ4_3161_MONOMER, Sgly_2537, Sgly_1049, Sgly_1406, Sgly_2390, Sgly_2533, Sgly_0165, Sgly_1777, MetaCyc_GHJ4_2472_MONOMER, MetaCyc_GHJ4_2748_MONOMER, MetaCyc_GHJ4_697_MONOMER, MetaCyc_GHJ4_1534_MONOMER, MetaCyc_GHJ4_1634_MONOMER

Subsystem: Methane metabolism